TCA cycle VI (Helicobacter) in an organism or community that the file does not name
Subsystem of output_orthofinder_from_UTI89 (PaulineGHG/aucomana), a genome-scale metabolic model of an organism or community that the file does not name. It holds 7 reactions and 14 genes.

1. fumarate hydratase class II
   (S)-malate ⇌ H2O + fumarate  (cytosol)
   Genes: (ECIAI1_1663) or (ECIAI1_4352) or (ECIAI1_1662)

2. fumarate reductase 13 kDa hydrophobic protein
   a menaquinol + fumarate ⇌ a menaquinone + succinate  (cytosol)
   Genes: (ECIAI1_4390) or (ECIAI1_4391) or (ECIAI1_4389) or (ECIAI1_4388)

3. malate dehydrogenase
   (S)-malate + a menaquinone → oxaloacetate + a menaquinol  (cytosol)
   Genes: ECIAI1_2294

4. putative citrate synthase
   acetyl-CoA + H2O + oxaloacetate → citrate + CoA + H+  (cytosol)
   Genes: (ECIAI1_0694) or (ECIAI1_0334)

5. aconitate hydratase 2
   citrate ⇌ cis-aconitate + H2O  (cytosol)
   Genes: (ECIAI1_0741) or (ECIAI1_0116) or (ECIAI1_1299)

6. cis-aconitate hydratase
   cis-aconitate + H2O ⇌ D-threo-isocitrate  (cytosol)
   Genes: (ECIAI1_0741) or (ECIAI1_0116) or (ECIAI1_1299)

7. NADP Isocitrate dehydrogenase
   D-threo-isocitrate + NADP+ ⇌ 2-oxoglutarate + CO2 + NADPH  (cytosol)
   Genes: ECIAI1_1174